Phenylalanine, tyrosine and tryptophan biosynthesis in Lactobacillus jensenii
Subsystem of GEM_coregene_L_jensenii_in_MRS (Wannesvb/2025_GEMS_syncom_vagina), a genome-scale metabolic model of Lactobacillus jensenii. It holds 3 reactions.
The model file names no subsystems; reactions are grouped by the subsystem or pathway that their identifiers have in BiGG, VMH, KEGG or MetaCyc, so a group may be only a fragment of its pathway.

- Pyrroloquinoline-quinone + Shikimate <=> 3-Dehydroshikimate + Reduced pyrroloquinoline-quinone in the cytosol. QSDH, no gene assigned.
- Pyrroloquinoline-quinone + Quinate <=> 3-Dehydroquinate + Reduced pyrroloquinoline-quinone in the cytosol. Quinate dehydrogenase  pyrroloquinoline quinone (EC 1.1.5.8, 1.1.99.25), no gene assigned.
- Nicotinamide adenine dinucleotide phosphate + Quinate <=> 3-Dehydroquinate + H+ + Nicotinamide adenine dinucleotide phosphate - reduced in the cytosol. Quinate dehydrogenase  NADP, no gene assigned.